# Cardiolipin Biosynthesis CL(i-13:0/i-22:0/i-19:0/a-13:0) (SMP0060413, PW061363)

Organism: Homo sapiens
Category: Disease

## Description
Cardiolipin (CL) is an important component of the inner mitochondrial membrane where it constitutes about 20% of the total lipid composition. It is essential for the optimal function of numerous enzymes that are involved in mitochondrial energy metabolism. (Wikipedia) Cardiolipin biosynthesis occurs mainly in the mitochondria, but there also exists an alternative synthesis route for CDP-diacylglycerol that takes place in the endoplasmic reticulum. This second route may supplement this pathway. All membrane-localized enzymes are coloured dark green in the image. First, dihydroxyacetone phosphate (or glycerone phosphate) from glycolysis is used by the cytosolic enzyme glycerol-3-phosphate dehydrogenase [NAD(+)] to synthesize sn-glycerol 3-phosphate. Second, the mitochondrial outer membrane enzyme glycerol-3-phosphate acyltransferase esterifies an acyl-group to the sn-1 position of sn-glycerol 3-phosphate to form 1-acyl-sn-glycerol 3-phosphate (lysophosphatidic acid or LPA). Third, the enzyme 1-acyl-sn-glycerol-3-phosphate acyltransferase converts LPA into phosphatidic acid (PA or 1,2-diacyl-sn-glycerol 3-phosphate) by esterifying an acyl-group to the sn-2 position of the glycerol backbone. PA is then transferred to the inner mitochondrial membrane to continue cardiolipin synthesis. Fourth, magnesium-dependent phosphatidate cytidylyltransferase catalyzes the conversion of PA into CDP-diacylglycerol. Fifth, CDP-diacylglycerol--glycerol-3-phosphate 3-phosphatidyltransferase synthesizes phosphatidylglycerophosphate (PGP). Sixth, phosphatidylglycerophosphatase and protein-tyrosine phosphatase dephosphorylates PGP to form phosphatidylglycerol (PG). Last, cardiolipin synthase catalyzes the synthesis of cardiolipin by transferring a phosphatidyl group from a second CDP-diacylglycerol to PG. It requires a divalent metal cation cofactor. Newly synthesized cardiolipins undergo remodeling, a process carried out by the enzyme tafazzin. A mutated tafazzin gene disrupts this post-synthetic remodeling and causes Barth syndrome (BTHS), an X-linked human disease (PMID: 16973164). BTHS patients seem to lack acyl specificity and consequently, many potential cardiolipin species can exist (PMID: 16226238).

## Reactions
1. NADH + Dihydroxyacetone phosphate + Hydrogen Ion => NAD + Glycerol 3-phosphate; enzyme: Glycerol-3-phosphate dehydrogenase [NAD(+)], cytoplasmic (GPD1)
2. Isotridecanoyl-CoA + Glycerol 3-phosphate => Coenzyme A + LPA(i-13:0/0:0); enzyme: Glycerol-3-phosphate acyltransferase 1, mitochondrial (GPAM)
3. LPA(i-13:0/0:0) + Isodocosanoyl-CoA => Coenzyme A + PA(i-13:0/i-22:0); enzyme: 1-acyl-sn-glycerol-3-phosphate acyltransferase epsilon (AGPAT5)
4. Cytidine triphosphate + PA(i-13:0/i-22:0) => CDP-DG(i-13:0/i-22:0) + Pyrophosphate; enzyme: Phosphatidate cytidylyltransferase 2 (CDS2); EC 2.7.7.41
5. CDP-DG(i-13:0/i-22:0) + Glycerol 3-phosphate => Cytidine monophosphate + PGP(i-13:0/i-22:0); enzyme: CDP-diacylglycerol--glycerol-3-phosphate 3-phosphatidyltransferase, mitochondrial (PGS1); EC 2.7.8.5
6. Water + PGP(i-13:0/i-22:0) => PG(i-13:0/i-22:0) + Phosphate; enzyme: Phosphatidylglycerophosphatase and protein-tyrosine phosphatase 1 (PTPMT1)
7. PG(i-13:0/i-22:0) + CDP-DG(i-19:0/a-13:0) => Cytidine monophosphate + CL(i-13:0/i-22:0/i-19:0/a-13:0); enzyme: Cardiolipin synthase (CRLS1)

## Linked pathways
Glycolysis via Dihydroxyacetone phosphate

## Proteins
Phosphatidate cytidylyltransferase 2 (CDS2, O95674); Cardiolipin synthase (CRLS1, Q9UJA2); CDP-diacylglycerol--glycerol-3-phosphate 3-phosphatidyltransferase, mitochondrial (PGS1, Q32NB8); Glycerol-3-phosphate acyltransferase 1, mitochondrial (GPAM, Q9HCL2); Glycerol-3-phosphate dehydrogenase [NAD(+)], cytoplasmic (GPD1, P21695); Phosphatidylglycerophosphatase and protein-tyrosine phosphatase 1 (PTPMT1, Q8WUK0); 1-acyl-sn-glycerol-3-phosphate acyltransferase epsilon (AGPAT5, Q9NUQ2)

## Metabolites
CDP-DG(i-13:0/i-22:0); CDP-DG(i-19:0/a-13:0); CL(i-13:0/i-22:0/i-19:0/a-13:0); Coenzyme A; Cytidine monophosphate; Cytidine triphosphate; Dihydroxyacetone phosphate; Glycerol 3-phosphate; Hydrogen Ion; Isodocosanoyl-CoA; Isotridecanoyl-CoA; LPA(i-13:0/0:0); NAD; NADH; PA(i-13:0/i-22:0); PG(i-13:0/i-22:0); PGP(i-13:0/i-22:0); Phosphate; Pyrophosphate; Water

## References
PMID 16678169, PMID 21173190, PMID 22409430, PMID 18238778, PMID 16460752, PMID 24549054, PMID 7772607, PMID 14702039, PMID 17974005